Path2Models BMID000000142540: Tetracycline biosynthesis
Organism: Mycobacterium tuberculosis str. Beijing/NITR203
1 reaction and 3 genes.
The model assigns no subsystems; reactions are grouped by the KEGG pathway of their KEGG reaction, so a group may be only a fragment of its pathway. Arrows are two-way because the pipeline did not curate directions.

reaction | equation | compartment | EC | gene rule | PMID
Acetyl-CoA:carbon-dioxide ligase (ADP-forming) | H(+) + malonyl-CoA(5-) + ADP + phosphate ⇌ acetyl-CoA(4-) + ATP + bicarbonate | intracellular | 6.4.1.2 | J112_04875 or J112_13415 or J112_17655 | -

Genes: J112_04875, J112_13415, J112_17655